One subsystem of SRR9275420.asm1 (Gibbons-Lab/2021_microbiome_course_data), a genome-scale metabolic model of an organism or community that the file does not name: 6 reactions and 3 genes.
The model file names no subsystems; reactions are grouped by the subsystem or pathway that their identifiers have in BiGG, VMH, KEGG or MetaCyc, so a group may be only a fragment of its pathway.

1. Iron transport from ferric dicitrate via ABC system  periplasm
   ATP [cytosol] + Fe(III)dicitrate [periplasm] + H2O [cytosol] → ADP [cytosol] + Fe(III)dicitrate [cytosol] + H+ [cytosol] + Phosphate [cytosol]
   Genes: k141_13_17 or k141_16_31

2. Ferric dicitrate chelation
   2 Citrate + Iron (Fe3+) ⇌ Fe(III)dicitrate  (cytosol)
   Genes: none (spontaneous)

3. Ferrypioverdine  Pputida specific  Ton dependent transport
   Ferrypyoverdine P putida KT2440 specific [extracellular space] + H+ [periplasm] → Ferrypyoverdine P putida KT2440 specific [periplasm] + H+ [cytosol]

4. Ferrypyoverdine  dissociation reduction  Pputida specific
   2 Ferrypyoverdine P putida KT2440 specific + Reduced pyrroloquinoline-quinone ⇌ 2 Fe2+ + 2 H+ + Pyrroloquinoline-quinone + 2 Pyoverdine P putida specific  (periplasm)

5. Pyoverdine export system
   ATP [cytosol] + H2O [cytosol] + Pyoverdine P putida specific [periplasm] → ADP [cytosol] + H+ [cytosol] + Phosphate [cytosol] + Pyoverdine P putida specific [extracellular space]
   Genes: k141_16_167

6. Ferripyoverdine complex formation  P putida KT2440 specific
   Iron (Fe3+) + Pyoverdine P putida specific ⇌ Ferrypyoverdine P putida KT2440 specific  (extracellular space)
   Genes: none (spontaneous)

Genes: k141_13_17, k141_16_31, k141_16_167

Subsystem: Iron uptake and metabolism